AGORA2 Lachnoanaerobaculum saburreum DSM 3986: NAD metabolism
Organism: Lachnoanaerobaculum saburreum DSM 3986
12 reactions and 10 genes.
Reactions are grouped by the subsystem they have in other AGORA2 strains.

reaction | equation | compartment | EC | gene rule | PMID
NAD Kinase | ATP + NAD+ -> ADP + H+ + NADP+ | cytoplasm | 2.7.1.23 | HMPREF0381_RS09850 | -
NAD kinase (dTTP) | dTTP + NAD+ -> dTDP + H+ + NADP+ | cytoplasm | 2.7.1.23 | HMPREF0381_RS09850 | -
NADH peroxidase | Hydrogen peroxide + H+ + NADH -> 2 H2O + NAD+ | cytoplasm | - | HMPREF0381_RS13210 | -
Purine-Nucleoside Phosphorylase | phosphate + N-Ribosylnicotinamide <-> H+ + Nicotinamide + alpha-D-Ribose 1-phosphate | cytoplasm | 2.4.2.-, 2.4.2.1 | HMPREF0381_RS09165 or HMPREF0381_RS06125 | -
nicotinamidase | H2O + Nicotinamide -> Nicotinate + Ammonium | cytoplasm | 3.5.1.19 | HMPREF0381_RS00955 | -
NAPRTase | H+ + Nicotinate + 5-Phospho-alpha-D-ribose 1-diphosphate -> Nicotinate D-ribonucleotide + Diphosphate | cytoplasm | 2.4.2.11 | HMPREF0381_RS10180 | -
Nicotinate-Nucleotide Adenylyltransferase | ATP + H+ + Nicotinate D-ribonucleotide -> Deamino-NAD+ + Diphosphate | cytoplasm | 2.7.7.1, 2.7.7.18 | HMPREF0381_RS08715 | -
NAD synthase (nh3) | ATP + Deamino-NAD+ + Ammonium -> AMP + H+ + NAD+ + Diphosphate | cytoplasm | 6.3.1.5, 6.3.5.1 | HMPREF0381_RS10370 | -
NAD Synthase (Glutamine-Hydrolysing) | ATP + Deamino-NAD+ + L-glutamine + H2O -> AMP + L-glutamate + H+ + NAD+ + Diphosphate | cytoplasm | 6.3.5.1 | HMPREF0381_RS10370 | -
Nicotinate-nucleotide dimethylbenzimidazole phosphoribosyltransferase | 5,6-Dimethylbenzimidazole + Nicotinate D-ribonucleotide -> N1-(5-Phospho-alpha-D-ribosyl)-5,6-dimethylbenzimidazole + H+ + Nicotinate | cytoplasm | 2.4.2.21 | HMPREF0381_RS08375 | -
nucleotide phosphatase | H+ + Nicotinate + alpha-D-Ribose 1-phosphate <-> Nicotinate D-ribonucleoside + phosphate | cytoplasm | 2.4.2.1 | HMPREF0381_RS09165 or HMPREF0381_RS06125 | -
Nicotinate D-Ribonucleotide Phosphohydrolase | H2O + Nicotinate D-ribonucleotide -> Nicotinate D-ribonucleoside + phosphate | cytoplasm | 3.1.3.-, 3.1.3.5 | HMPREF0381_RS10245 | -

Genes: HMPREF0381_RS09850, HMPREF0381_RS10370, HMPREF0381_RS10180, HMPREF0381_RS00955, HMPREF0381_RS08715, HMPREF0381_RS08375, HMPREF0381_RS09165, HMPREF0381_RS06125, HMPREF0381_RS13210, HMPREF0381_RS10245